Path2Models BMID000000141782: Arginine and proline metabolism
Organism: Methanoculleus marisnigri (strain ATCC 35101 / DSM 1498 / JR1)
35 reactions and 52 genes.
The model assigns no subsystems; reactions are grouped by the KEGG pathway of their KEGG reaction, so a group may be only a fragment of its pathway. Arrows are two-way because the pipeline did not curate directions.

reaction | equation | compartment | EC | gene rule | PMID
MNXR32767_i: L-Glutamate:ammonia ligase (ADP-forming) | H(+) + L-glutamine zwitterion + ADP + phosphate <-> NH4(+) + ATP + L-glutamate | intracellular | 6.3.1.2 | MEMAR_RS01605 [Memar_0335] or MEMAR_RS10545 [Memar_2135] or MEMAR_RS11295 [Memar_2288] or MetaCyc_GH7L_340_MONOMER or MetaCyc_GH7L_2186_MONOMER or MetaCyc_GH7L_2341_MONOMER | -
MNXR30582_i: acetyl-CoA:L-glutamate N-acetyltransferase | H(+) + CoA + N-acetyl-L-glutamate(2-) <-> acetyl-CoA(4-) + L-glutamate | intracellular | 2.1.4.1, 2.3.1.1 | argJ [Memar_0153] or MetaCyc_GH7L_153_MONOMER | -
MNXR30610_i: N2-Acetyl-L-ornithine:2-oxoglutarate aminotransferase | 2-oxoglutarate + N(2)-acetyl-L-ornithine zwitterion <-> 2-acetamido-5-oxopentanoate + L-glutamate | intracellular | 2.6.1.11 | MEMAR_RS09370 [Memar_1901] or MetaCyc_GH7L_1946_MONOMER | -
MNXR571_i: N-acetyl-L-glutamate-5-semialdehyde:NADP+ 5-oxidoreductase (phosphrylating) | H(+) + N-acetyl-L-gamma-glutamyl phosphate(3-) + NADPH <-> 2-acetamido-5-oxopentanoate + NADP(+) + phosphate | intracellular | 1.2.1.38 | argC [Memar_0151] or MetaCyc_GH7L_151_MONOMER | -
MNXR55820_i: L-Proline:NADP+ 5-oxidoreductase | 2 H(+) + (S)-1-pyrroline-5-carboxylate + NADPH <-> L-proline + NADP(+) | intracellular | 1.5.1.2 | MEMAR_RS06345 [Memar_1294] or MetaCyc_GH7L_1320_MONOMER | -
MNXR3012_i: trans-4-Hydroxy-L-proline:NADP+ 5-oxidoreductase | H(+) + H(+) + NADPH + 1-pyrroline-3-hydroxy-5-carboxylate <-> NADP(+) + trans-4-hydroxy-L-proline zwitterion | intracellular | 1.5.1.12, 1.5.1.2 | MEMAR_RS06345 [Memar_1294] | -
MNXR3011_i: trans-4-Hydroxy-L-proline:NAD+ 5-oxidoreductase | H(+) + H(+) + NADH(2-) + 1-pyrroline-3-hydroxy-5-carboxylate <-> NAD(+) + trans-4-hydroxy-L-proline zwitterion | intracellular | 1.5.1.12, 1.5.1.2 | MEMAR_RS06345 [Memar_1294] | -
MNXR59472_i: trans-4-Hydroxy-L-proline:(acceptor) oxidoreductase | H(+) + FADH2 + 1-pyrroline-3-hydroxy-5-carboxylate <-> trans-4-hydroxy-L-proline zwitterion + FAD | intracellular | 1.5.-.-, 1.5.1.12, 1.5.99.8 | MEMAR_RS06345 [Memar_1294] | -
MNXR4062_i: L-Proline:NAD+ 5-oxidoreductase | H(+) + H(+) + NADH(2-) + (S)-1-pyrroline-5-carboxylate <-> L-proline + NAD(+) | intracellular | 1.5.1.2, 1.5.99.8 | MEMAR_RS06345 [Memar_1294] | -
MNXR32818_i: L-glutamate:NAD+ oxidoreductase (deaminating) | H2O + NAD(+) + L-glutamate <-> H(+) + NADH(2-) + NH4(+) + 2-oxoglutarate | intracellular | 1.4.1.2, 1.4.1.3, 1.4.1.4 | MEMAR_RS00290 [Memar_0059] or gltA [Memar_1282] or MEMAR_RS07370 [Memar_1506] | -
MNXR59766_i: L-erythro-4-hydroxyglutamate:2-oxoglutarate aminotransferase | 2-oxoglutarate + 4-hydroxy-L-glutamate(1-) <-> L-glutamate + D-4-hydroxy-2-oxoglutarate | intracellular | 2.6.1.1, 2.6.1.23 | MEMAR_RS00290 [Memar_0059] or MEMAR_RS07370 [Memar_1506] | -
MNXR59767_i: D-Aspartate:2-oxoglutarate aminotransferase | 4-hydroxy-L-glutamate(1-) + oxaloacetate <-> D-4-hydroxy-2-oxoglutarate + D-aspartate(1-) | intracellular | 2.6.1.21 | MEMAR_RS00290 [Memar_0059] or MEMAR_RS07370 [Memar_1506] | -
MNXR33559_i: N2-Acetyl-L-ornithine:L-glutamate N-acetyltransferase | L-ornithinium(1+) + N-acetyl-L-glutamate(2-) <-> N(2)-acetyl-L-ornithine zwitterion + L-glutamate | intracellular | 2.3.1.35 | argJ [Memar_0153] or MetaCyc_GH7L_153_MONOMER | -
MNXR437_i: N2-Acetyl-L-ornithine amidohydrolase | H2O + N(2)-acetyl-L-ornithine zwitterion <-> L-ornithinium(1+) + acetate | intracellular | 3.5.1.14, 3.5.1.16 | argJ [Memar_0153] | -
MNXR3940_i: Carbamoyl-phosphate:L-ornithine carbamoyltransferase | H(+) + L-citrulline zwitterion + phosphate <-> L-ornithinium(1+) + carbamoyl phosphate(2-) | intracellular | 2.1.3.3 | argF [Memar_0999] or MetaCyc_GH7L_1017_MONOMER | -
MNXR3985_i: L-ornithine ammonia-lyase (cyclizing; L-proline-forming) | L-ornithinium(1+) <-> L-proline + NH4(+) | intracellular | 4.3.1.12 | MEMAR_RS04935 [Memar_1004] or MetaCyc_GH7L_1022_MONOMER | -
MNXR1064_i: ATP:carbamate phosphotransferase | 2 H(+) + carbamoyl phosphate(2-) + ADP <-> CO(2) + NH4(+) + ATP | intracellular | 2.7.2.2 | arcC [Memar_0247] or MetaCyc_GH7L_248_MONOMER | -
MNXR778_i: L-arginine carboxy-lyase (agmatine-forming) | H(+) + L-argininium(1+) <-> CO(2) + agmatinium(2+) | intracellular | 4.1.1.19 | MEMAR_RS10615 [Memar_2150] or MetaCyc_GH7L_2201_MONOMER | -
MNXR558_i: Agmatine amidinohydrolase | H2O + agmatinium(2+) <-> urea + putrescine | intracellular | 3.5.3.11 | speB [Memar_0965] or MetaCyc_GH7L_982_MONOMER | -
MNXR6639_i: Agmatine iminohydrolase | H2O + agmatinium(2+) <-> N-carbamoylputrescinium(1+) + NH4(+) | intracellular | 3.5.3.12 | MEMAR_RS12805 [Memar_2038] | -
MNXR777_i: L-Arginine iminohydrolase | H2O + L-argininium(1+) <-> NH4(+) + L-citrulline zwitterion | intracellular | 3.5.3.15, 3.5.3.6 | MEMAR_RS01145 [Memar_0246] | -
MNXR783_i: L-Citrulline:L-aspartate ligase (AMP-forming) | H(+) + diphosphate(3-) + AMP + (N(omega)-L-arginino)succinate(1-) <-> L-citrulline zwitterion + ATP + L-aspartate(1-) | intracellular | 6.3.4.5 | MEMAR_RS04890 [Memar_0995] or MetaCyc_GH7L_1013_MONOMER | -
MNXR7577_i: L-Arginine,NADPH:oxygen oxidoreductase (nitric-oxide-forming) | 4 H2O + 2 L-citrulline zwitterion + 2 nitric oxide + 3 NADP(+) <-> H(+) + 4 dioxygen + 3 NADPH + 2 L-argininium(1+) | intracellular | 1.14.13.165, 1.14.13.39 | MEMAR_RS01145 [Memar_0246] | -
MNXR782_i: 2-(Nomega-L-arginino)succinate arginine-lyase (fumarate-forming) | L-argininium(1+) + fumarate(2-) <-> (N(omega)-L-arginino)succinate(1-) | intracellular | 4.3.2.1 | argH [Memar_0852] or MetaCyc_GH7L_868_MONOMER | -
MNXR5481_i: Creatinine iminohydrolase | H(+) + creatinine + H2O <-> NH4(+) + N-methylhydantoin | intracellular | 3.5.4.1, 3.5.4.21 | MEMAR_RS04035 [Memar_0824] | -
MNXR32746_i: L-Glutamine amidohydrolase | H2O + L-glutamine zwitterion <-> NH4(+) + L-glutamate | intracellular | 1.4.1.13, 1.4.7.1, 3.5.1.2, 3.5.1.38, 4.3.3.6, 6.3.5.4, 6.3.5.5 | MEMAR_RS01605 [Memar_0335] or MEMAR_RS10545 [Memar_2135] or MEMAR_RS11295 [Memar_2288] or MetaCyc_GH7L_9_MONOMER or MetaCyc_GH7L_337_MONOMER or MetaCyc_GH7L_789_MONOMER or MetaCyc_GH7L_1007_MONOMER or MetaCyc_GH7L_1213_MONOMER or MetaCyc_GH7L_1307_MONOMER or MetaCyc_GH7L_2076_MONOMER or MetaCyc_GH7L_2106_MONOMER or MetaCyc_GH7L_338_MONOMER or MetaCyc_GH7L_1008_MONOMER or MetaCyc_GH7L_2188_MONOMER | -
MNXR33333_i: L-Glutamate:NADP+ oxidoreductase (deaminating) | H2O + NADP(+) + L-glutamate <-> H(+) + NH4(+) + 2-oxoglutarate + NADPH | intracellular | 1.4.1.13, 1.4.1.2, 1.4.1.3, 1.4.1.4 | MEMAR_RS00290 [Memar_0059] or gltA [Memar_1282] or MEMAR_RS07370 [Memar_1506] or MetaCyc_GH7L_337_MONOMER or MetaCyc_GH7L_1213_MONOMER or MetaCyc_GH7L_1307_MONOMER or MetaCyc_GH7L_338_MONOMER or MetaCyc_GH7L_2188_MONOMER | -
MNXR6370_i: Carbon-dioxide:ammonia ligase (ADP-forming,carbamate-phosphorylating) | 3 H(+) + carbamoyl phosphate(2-) + 2 ADP + phosphate <-> CO(2) + NH4(+) + H2O + 2 ATP | intracellular | 6.3.4.16 | arcC [Memar_0247] or MetaCyc_GH7L_1007_MONOMER | -
MNXR55041_i: 4-Guanidinobutanamide amidohydrolase | H2O + 4-guanidiniumylbutanamide(1+) <-> 4-guanidinobutanoic acid zwitterion + NH4(+) | intracellular | 3.5.1.4 | MetaCyc_GH7L_787_MONOMER | -
MNXR32778_i: ATP:L-glutamate 5-phosphotransferase | ATP + L-glutamate <-> L-gamma-glutamyl phosphate(2-) + ADP | intracellular | 2.7.2.11 | MetaCyc_GH7L_1852_MONOMER or MetaCyc_GH7L_1935_MONOMER or MetaCyc_GH7L_2501_MONOMER | -
MNXR56693_i: L-proline:(acceptor) oxidoreductase | H(+) + AH2 + (S)-1-pyrroline-5-carboxylate <-> L-proline + an oxidized electron acceptor | intracellular | 1.5.99.8 | MEMAR_RS06345 [Memar_1294] | -
MNXR3689_i: N4-Acetylaminobutanal:NAD+ oxidoreductase | 2 H(+) + NADH(2-) + 4-acetamidobutanoate <-> 4-acetamidobutanal + H2O + NAD(+) | intracellular | 1.2.1.3 | MetaCyc_GH7L_572_MONOMER | -
MNXR4831_i: N-succinyl-L-glutamate 5-semialdehyde:NAD+ oxidoreductase | 2 H(+) + NADH(2-) + N-(3-carboxylatopropanoyl)-L-glutamate(3-) <-> N-succinyl-L-glutamic 5-semialdehyde(2-) + H2O + NAD(+) | intracellular | 1.2.1.71 | MetaCyc_GH7L_572_MONOMER | -
MNXR382_i: ATP:N-acetyl-L-glutamate 5-phosphotransferase | ATP + N-acetyl-L-glutamate(2-) <-> N-acetyl-L-gamma-glutamyl phosphate(3-) + ADP | intracellular | 2.7.2.8 | argB [Memar_0154] or MetaCyc_GH7L_154_MONOMER | -
MNXR2453_i: R03314 | H(+) + H2O + (S)-1-pyrroline-5-carboxylate <-> L-glutamic 5-semialdehyde zwitterion | intracellular | - | - | -

Genes: arcC, MetaCyc_GH7L_248_MONOMER, MEMAR_RS04890, MetaCyc_GH7L_1013_MONOMER, argH, MetaCyc_GH7L_868_MONOMER, MEMAR_RS01605, MEMAR_RS10545, MEMAR_RS11295, MetaCyc_GH7L_340_MONOMER, MetaCyc_GH7L_2186_MONOMER, MetaCyc_GH7L_2341_MONOMER, argF, MetaCyc_GH7L_1017_MONOMER, argJ, MetaCyc_GH7L_153_MONOMER, argB, MetaCyc_GH7L_154_MONOMER, argC, MetaCyc_GH7L_151_MONOMER, MEMAR_RS09370, MetaCyc_GH7L_1946_MONOMER, MEMAR_RS06345, MetaCyc_GH7L_1320_MONOMER, MEMAR_RS00290, MEMAR_RS07370, MEMAR_RS10615, MetaCyc_GH7L_2201_MONOMER, speB, MetaCyc_GH7L_982_MONOMER, MEMAR_RS12805, MEMAR_RS01145, MEMAR_RS04935, MetaCyc_GH7L_1022_MONOMER, MEMAR_RS04035, MetaCyc_GH7L_9_MONOMER, MetaCyc_GH7L_337_MONOMER, MetaCyc_GH7L_789_MONOMER, MetaCyc_GH7L_1007_MONOMER, MetaCyc_GH7L_1213_MONOMER, MetaCyc_GH7L_1307_MONOMER, MetaCyc_GH7L_2076_MONOMER, MetaCyc_GH7L_2106_MONOMER, MetaCyc_GH7L_338_MONOMER, MetaCyc_GH7L_1008_MONOMER, MetaCyc_GH7L_2188_MONOMER, gltA, MetaCyc_GH7L_572_MONOMER, MetaCyc_GH7L_787_MONOMER, MetaCyc_GH7L_1852_MONOMER, MetaCyc_GH7L_1935_MONOMER, MetaCyc_GH7L_2501_MONOMER